Purine catabolism in Variovorax paradoxus 4MFCol3 1
Subsystem of AGORA2 Variovorax paradoxus 4MFCol3 1, a genome-scale metabolic model of Variovorax paradoxus 4MFCol3 1, version 2.01. It holds 9 reactions and 16 genes.

1. 5aizc decarboxylase, EC 4.1.1.21
   5-amino-1-(5-phospho-D-ribosyl)imidazole-4-carboxylate + H+ => 5-amino-1-(5-phospho-D-ribosyl)imidazole + CO2  (cytosol)
   Genes: (D461_RS0117545 and D461_RS0117550) or D461_RS0117545 or D461_RS0117550

2. Adenosine Deaminase, EC 3.5.4.4
   Adenosine + H2O + H+ => Inosine + Ammonium  (cytosol)
   Genes: D461_RS0102595 or D461_RS0118670

3. adenosine hydrolase, EC 3.2.2.8
   Adenosine + H2O => Adenine + D-ribose  (cytosol)
   Genes: D461_RS0107455 or D461_RS0127230

4. Guanine Deaminase, EC 3.5.4.3
   Guanine + H2O + H+ => Ammonium + Xanthine  (cytosol)
   Genes: D461_RS0118700

5. xanthine phosphoribosyltransferase, EC 2.4.2.22, 2.4.2.8
   5-Phospho-alpha-D-ribose 1-diphosphate + Xanthine => Diphosphate + Xanthosine 5-phosphate  (cytosol)
   Genes: D461_RS0100240

6. Xanthine:NAD+ Oxidoreductase, EC 1.17.1.4
   H2O + NAD+ + Xanthine => H+ + NADH + Urate  (cytosol)
   Genes: (D461_RS0114455 or D461_RS0130430 or D461_RS0118975) or (D461_RS0118580 and D461_RS0118585 and D461_RS0118580)

7. 5-Nucleotidase (IMP), EC 3.1.3.5, 3.1.3.99
   H2O + IMP => Inosine + phosphate  (cytosol)
   Genes: D461_RS0106320 or D461_RS0121740

8. ureidoglycolate dehydrogenase, EC 1.1.1.154
   NAD+ + (-)-Ureidoglycolate => H+ + NADH + Oxalureate  (cytosol)
   Genes: D461_RS0118925

9. (S)-urdglyc[c]:nad[c]P+ oxidoreductase, EC 1.1.1.154
   NADP+ + (-)-Ureidoglycolate <=> H+ + NADPH + Oxalureate  (cytosol)
   Genes: D461_RS0118925